A KEGG organism pathway
Organism: Burkholderia cenocepacia HI2424 (Prokaryotes > Bacteria > Betaproteobacteria > Burkholderia)
Genes are placed on KEGG's reference pathway by orthology. The organism may not use every step.

## Reactions
* Malonyl-CoA + Acyl-carrier protein => Malonyl-[acyl-carrier protein]. Malonyl-CoA + Acyl-carrier protein <=> CoA + Malonyl-[acyl-carrier protein] (R01626, EC 2.3.1.39). Catalysed by [acyl-carrier-protein] S-malonyltransferase: Bcen2424_1122, Bcen2424_1275.
* Apo-[acyl-carrier protein] => Acyl-carrier protein. CoA + Apo-[acyl-carrier protein] <=> Adenosine 3',5'-bisphosphate + Acyl-carrier protein (R01625, EC 2.7.8.7). Catalysed by holo-[acyl-carrier protein] synthase: Bcen2424_1138.

## Other genes on the map
* Bcen2424_1124: acyl carrier protein [K02078]
* Bcen2424_2759: conserved hypothetical protein [K02078]

Name of this pathway: Mycolic acid biosynthesis - Burkholderia cenocepacia HI2424
KEGG pathway bch00074
Class: Metabolism > Lipid metabolism

Mycolic acids are alpha-alkyl, beta-hydroxy long-chain fatty acids, which are essential components of the cell walls of mycobacteria and related bacteria such as Nocardia and Rhodococcus. The structures of mycolic acids are composed of a meromycolic chain and an alpha-branch. Functional groups and carbon chain lengths vary depending on the genus, species and strain levels of bacteria. Corynebacteria also synthesize mycolic acids, called corynomycolic acids, which are shorter and less modified than mycobacterial mycolic acids. In mycobacteria, the biosynthetic pathway starts with de novo synthesis and elongation of fatty acids by FAS I and FAS II, respectively. FAS II products undergo further elongation, desaturation and modification to produce meromycolic acids, while carboxylation of very-long-chain acyl-CoA further elongated by FAS I yields carboxyacyl-CoA (alpha-branch). Mycolic beta-ketoester formed by condensation of the activated meromycolic chain and the carboxylated acyl chain, upon reduction, leads to the mature mycolate, TMM (trehalose monomycolate). Mycolyltransferase (Ag85) then catalyzes the transfer of a mycolate from TMM to the cell wall arabinogalactan and to other TMMs to form mAGP and TDM (trehalose dimycolate), respectively.
